KBase model GCF_000019525.1: Sulfur metabolism
Organism: Shewanella woodyi ATCC 51908
4 reactions and 4 genes.
The model file names no subsystems; reactions are grouped by the subsystem or pathway that their identifiers have in BiGG, VMH, KEGG or MetaCyc, so a group may be only a fragment of its pathway.

- APS + trdrd → AMP + H+ + Sulfite + trdox in the cytosol. AMP,sulfite:thioredoxin-disulfide oxidoreductase(adenosine-5'-phosphosulfate-forming) (EC 1.8.4.10), encoded by SWOO_RS03985.
- HCN + H2S2O3 ⇌ H+ + Sulfite + Thiocyanate in the cytosol. thiosulfate:cyanide sulfurtranserase (EC 2.8.1.1), encoded by SWOO_RS00335.
- 3 H2O + 3 NADP + H2S ⇌ 3 NADPH + 3 H+ + Sulfite in the cytosol. hydrogen-sulfide:NADP+ oxidoreductase (EC 1.8.1.2, 1.8.2.2), encoded by SWOO_RS03975 and SWOO_RS03980.
- 3-phosphoadenylylsulfate + trdrd → Adenosine 3-5-bisphosphate + H+ + Sulfite + trdox in the cytosol. adenosine 3',5'-bisphosphate,sulfite:oxidized-thioredoxin oxidoreductase (3'-phosphoadenosine-5'-phosphosulfate -forming) (EC 1.8.4.8), encoded by SWOO_RS03985.